Citrate cycle (TCA cycle) in Culturomica massiliensis (metagenomic species pangenome msp_0184)
Subsystem of Gut microbiome atlas model msp_0184, a genome-scale metabolic model of Culturomica massiliensis (metagenomic species pangenome msp_0184). It holds 13 reactions.
The model file names no subsystems; reactions are grouped by the subsystem or pathway that their identifiers have in BiGG, VMH, KEGG or MetaCyc, so a group may be only a fragment of its pathway.

reaction | equation | compartment | EC | gene rule | PMID
Oxalosuccinate:NADP+ oxidoreductase (decarboxylating) | H+ + Oxalosuccinate → CO2 + 2-Oxoglutarate | cytosol | 1.1.1.42 | - | -
2-Oxoglutarate:Thiamin diphosphate 2-oxidoreductase(decarboxylating | 2-Oxoglutarate + TPP + H+ → CO2 + 3-Carboxy-1-hydroxypropyl-ThPP | cytosol | 1.2.4.2 | - | -
3-Carboxy-1-hydroxypropyl-ThPP:lipoamde | Lipoamide + 3-Carboxy-1-hydroxypropyl-ThPP → TPP + S-Succinyldihydrolipoamide | cytosol | 1.2.4.2 | - | -
succinyl-CoA:enzyme N6-(dihydrolipoyl)lysine S-succinyltransferase | Succinyl-CoA + Dihydrolipoamide ⇌ CoA + S-Succinyldihydrolipoamide | cytosol | 2.3.1.61 | - | -
2-oxoglutarate:ferredoxin oxidoreductase (decarboxylating) | CoA + 2-Oxoglutarate + 2 Oxidizedferredoxin → CO2 + 2 H+ + Succinyl-CoA + 2 Reducedferredoxin | cytosol | 1.2.7.3 | - | -
(S)-malate:NAD+ oxidoreductase | NAD + L-Malate ⇌ NADH + Oxaloacetate + H+ | cytosol | 1.1.1.37 | - | -
Pyruvate:carbon-dioxide ligase (ADP-forming) | ATP + Pyruvate + H2CO3 ⇌ ADP + Phosphate + Oxaloacetate + H+ | cytosol | 6.4.1.1 | - | -
Citrate oxaloacetate-lyase ((pro-3S)-CH2COO- -> acetyl-CoA) | H2O + Acetyl-CoA + Oxaloacetate → CoA + H+ + Citrate | cytosol | 2.3.3.1, 2.3.3.3, 4.1.3.7 | - | -
citrate hydro-lyase | Citrate ⇌ H2O + cis-Aconitate | cytosol | 4.2.1.3, 4.2.1.4 | - | -
isocitrate hydro-lyase | Isocitrate ⇌ H2O + cis-Aconitate | cytosol | 4.2.1.3 | - | -
(S)-Malate hydro-lyase | L-Malate ⇌ H2O + Fumarate | cytosol | 4.2.1.2 | - | -
Succinate:ubiquinone oxidoreductase | Succinate + Q ⇌ Fumarate + QH2 | cytosol | 1.3.5.1 | - | -
Isocitrate:NADP+ oxidoreductase (decarboxylating) | NADPH + H+ + Oxalosuccinate → NADP + Isocitrate | cytosol | 1.1.1.42 | - | -